Transport [erm, n] in Saccharomyces cerevisiae S288C
Subsystem of Model Exported from COBRA Toolbox (hongzhonglu/yeast_GEM_multi_omics_analysis), a genome-scale metabolic model of Saccharomyces cerevisiae S288C. It holds 8 reactions.

1. 1-phosphatidyl-1D-myo-inositol (1-16:0, 2-16:1) transport, ER membrane-nucleus
   1-phosphatidyl-1D-myo-inositol (1-16:0, 2-16:1) (s_3118) <-> 1-phosphatidyl-1D-myo-inositol (1-16:0, 2-16:1) (s_3376)  (cytoplasm)

2. 1-phosphatidyl-1D-myo-inositol (1-16:1, 2-16:1) transport, ER membrane-nucleus
   1-phosphatidyl-1D-myo-inositol (1-16:1, 2-16:1) (s_3119) <-> 1-phosphatidyl-1D-myo-inositol (1-16:1, 2-16:1) (s_3378)  (cytoplasm)

3. 1-phosphatidyl-1D-myo-inositol (1-18:0, 2-16:1) transport, ER membrane-nucleus
   1-phosphatidyl-1D-myo-inositol (1-18:0, 2-16:1) (s_3120) <-> 1-phosphatidyl-1D-myo-inositol (1-18:0, 2-16:1) (s_3380)  (cytoplasm)

4. 1-phosphatidyl-1D-myo-inositol (1-18:1, 2-16:1) transport, ER membrane-nucleus
   1-phosphatidyl-1D-myo-inositol (1-18:1, 2-16:1) (s_3121) <-> 1-phosphatidyl-1D-myo-inositol (1-18:1, 2-16:1) (s_3382)  (cytoplasm)

5. 1-phosphatidyl-1D-myo-inositol (1-16:0, 2-18:1) transport, ER membrane-nucleus
   1-phosphatidyl-1D-myo-inositol (1-16:0, 2-18:1) (s_3122) <-> 1-phosphatidyl-1D-myo-inositol (1-16:0, 2-18:1) (s_3384)  (cytoplasm)

6. 1-phosphatidyl-1D-myo-inositol (1-16:1, 2-18:1) transport, ER membrane-nucleus
   1-phosphatidyl-1D-myo-inositol (1-16:1, 2-18:1) (s_3123) <-> 1-phosphatidyl-1D-myo-inositol (1-16:1, 2-18:1) (s_3386)  (cytoplasm)

7. 1-phosphatidyl-1D-myo-inositol (1-18:0, 2-18:1) transport, ER membrane-nucleus
   1-phosphatidyl-1D-myo-inositol (1-18:0, 2-18:1) (s_3124) <-> 1-phosphatidyl-1D-myo-inositol (1-18:0, 2-18:1) (s_3388)  (cytoplasm)

8. 1-phosphatidyl-1D-myo-inositol (1-18:1, 2-18:1) transport, ER membrane-nucleus
   1-phosphatidyl-1D-myo-inositol (1-18:1, 2-18:1) (s_3125) <-> 1-phosphatidyl-1D-myo-inositol (1-18:1, 2-18:1) (s_3390)  (cytoplasm)